Pathway: Methane metabolism - Chryseobacterium sp. KCF3-3
KEGG pathway chrk00680
Organism: Chryseobacterium sp. KCF3-3 (Prokaryotes > Bacteria > Bacteroidota > Chryseobacterium)
Projected from a reference pathway through KEGG orthologs, so not all of it need apply to this organism.
Only part of this genome's gene assignments is listed here.
Class: Metabolism > Energy metabolism

[Formaldehyde assimilation, xylulose monophosphate pathway (module M00344, partly present)]
1) Formaldehyde => Glycerone. Reaction R01440.
2) Glycerone => Glycerone phosphate. Reaction R01011.
3) Glycerone phosphate <=> D-Fructose 1,6-bisphosphate. D-Fructose 1,6-bisphosphate <=> Glycerone phosphate + D-Glyceraldehyde 3-phosphate (R01068, EC 4.1.2.13). Catalysed by fructose-bisphosphate aldolase, class II: fbaA (KCF3NO3_16450).
4) D-Fructose 1,6-bisphosphate => D-Fructose 6-phosphate. D-Fructose 1,6-bisphosphate + H2O <=> D-Fructose 6-phosphate + Orthophosphate (R00762, EC 3.1.3.11). Catalysed by fructose-1,6-bisphosphatase I: fbp (KCF3NO3_02910).

[Further reactions]
- 2-Phospho-D-glycerate <=> Phosphoenolpyruvate. 2-Phospho-D-glycerate <=> Phosphoenolpyruvate + H2O (R00658, EC 4.2.1.11). Catalysed by enolase 1/2/3: eno (KCF3NO3_20910).
- Phosphoenolpyruvate => Oxaloacetate. Orthophosphate + Oxaloacetate <=> H2O + Phosphoenolpyruvate + CO2 (R00345, EC 4.1.1.31). Catalysed by phosphoenolpyruvate carboxylase: ppc (KCF3NO3_31710).
- Oxaloacetate => (S)-Malate. (S)-Malate + NAD+ <=> Oxaloacetate + NADH + H+ (R00342, EC 1.1.1.37). Catalysed by malate dehydrogenase: KCF3NO3_04150.
- Acetate <=> Acetyl-CoA. ATP + Acetate + CoA <=> AMP + Diphosphate + Acetyl-CoA (R00235, EC 6.2.1.1). Catalysed by acetyl-CoA synthetase: acs (KCF3NO3_32010).
- (2R)-3-Sulfolactate => 3-Sulfopyruvate. (2R)-3-Sulfolactate + NAD+ <=> 3-Sulfopyruvate + NADH + H+ (R07136, EC 1.1.1.37). Catalysed by malate dehydrogenase: KCF3NO3_04150.
- D-Fructose 6-phosphate => D-Fructose 1,6-bisphosphate. ATP + D-Fructose 6-phosphate <=> ADP + D-Fructose 1,6-bisphosphate (R00756, EC 2.7.1.11). Catalysed by 6-phosphofructokinase 1: pfkA (KCF3NO3_08110).
- 3-Phosphonooxypyruvate => O-Phospho-L-serine. O-Phospho-L-serine + 2-Oxoglutarate <=> 3-Phosphonooxypyruvate + L-Glutamate (R04173, EC 2.6.1.52). Catalysed by phosphoserine aminotransferase: serC (KCF3NO3_36090).
- 2-Phospho-D-glycerate <=> 3-Phospho-D-glycerate (R01518, EC 5.4.2.12). Catalysed by 2,3-bisphosphoglycerate-independent phosphoglycerate mutase: gpmI (KCF3NO3_36520).
